One subsystem of RA7 (SystemsBioinformatics/pub-data), a genome-scale metabolic model of Pseudomonas putida KT2440: 3 reactions and 3 genes.

- UDP-N-acetyl-alpha-D-glucosamine <-> UDP-N-acetyl-alpha-D-mannosamine in the system. UDP-N-acetyl glucosamine 2-epimerase;UDP-N-acetylglucosamine 2-epimerase (EC 5.1.3.14), encoded by PP_1811.
- ->. poly(3-O-beta-D-glucopyranosyl-N-acetylgalactosamine 1-phosphate) teichoic acid transporter, encoded by PP_1779.
- di-trans,octa-cis-undecaprenyl phosphate + UDP-N-acetyl-alpha-D-glucosamine -> N-acetyl-alpha-D-glucosaminyldiphospho-ditrans,octacis-undecaprenol + UMP in the system. UDP-N-acetylglucosaminemdashundecaprenyl-phosphate N-acetylglucosaminephosphotransferase;undecaprenyl-phosphate N-acetylglucosaminyl 1-phosphate transferase (EC 2.7.8.33), encoded by PP_1804.

Genes: PP_1811, PP_1779, PP_1804

Subsystem: poly(3-O-beta-D-glucopyranosyl-N-acetylgalactosamine 1-phosphate) wall teichoic acid biosynthesis